Pathway: Phosphonate and phosphinate metabolism - Cupriavidus sp. DF5525
KEGG pathway cupd00440
Organism: Cupriavidus sp. DF5525 (Prokaryotes > Bacteria > Betaproteobacteria > Cupriavidus)
Projected from a reference pathway through KEGG orthologs, so not all of it need apply to this organism.
Only part of this genome's gene assignments is listed here.
Class: Metabolism > Metabolism of other amino acids

Natural products containing carbon-phosphorous bonds, so-called C-P compounds, are derivatives of phosphonate and phosphinate with substitution of alkyl group for hydrogen of phosphorus-hydrogen bonds. C-P compounds have been found in many organisms, but only protists and bacteria, mostly Actinobacteria, have biosynthetic capacity. A common reaction in the biosynthetic pathway is C-P bond forming reaction from phosphoenolpyruvate (PEP) to phosphonopyruvate (PnPy) catalyzed by PEP phosphomutase. 2-Aminoethylphosphonate (AEP) is the most abundant C-P compound in the natural world. AEP derivatives include phosphonoprotein, phosphonoglycan, and phosphonolipid. Other known C-P compounds are bioactive substances used in medicine (antibiotics) and agriculture (herbicide) such as fosfomycin, FR-33289, rhizocticin, and bialaphos.

Reactions
Phosphoenolpyruvate <=> 3-Phosphonopyruvate (R00661, EC 5.4.2.9). Catalysed by phosphoenolpyruvate phosphomutase: aepX (ABNX08_004685).
3-Phosphonopyruvate => Phosphonoacetaldehyde. 3-Phosphonopyruvate <=> Phosphonoacetaldehyde + CO2 (R04053, EC 4.1.1.82). Catalysed by phosphonopyruvate decarboxylase: aepY (ABNX08_004680).
Methylphosphonate => alpha-D-Ribose 1-methylphosphonate 5-triphosphate. ATP + Methylphosphonate <=> alpha-D-Ribose 1-methylphosphonate 5-triphosphate + Adenine (R10185, EC 2.7.8.37). Catalysed by alpha-D-ribose 1-methylphosphonate 5-triphosphate synthase subunit PhnL: phnL (ABNX08_025750); alpha-D-ribose 1-methylphosphonate 5-triphosphate synthase subunit PhnH: phnH (ABNX08_025770); alpha-D-ribose 1-methylphosphonate 5-triphosphate synthase subunit PhnG: phnG (ABNX08_025775).
alpha-D-Ribose 1-methylphosphonate 5-triphosphate => alpha-D-Ribose 1-methylphosphonate 5-phosphate. alpha-D-Ribose 1-methylphosphonate 5-triphosphate + H2O <=> alpha-D-Ribose 1-methylphosphonate 5-phosphate + Diphosphate (R10186, EC 3.6.1.63). Catalysed by alpha-D-ribose 1-methylphosphonate 5-triphosphate diphosphatase: ABNX08_025745.
